One subsystem of SRR22360821_bin.11 (ParkinsonLab/Chicken_microbiome), a genome-scale metabolic model of an organism or community that the file does not name: 11 reactions and 3 genes.

1. Adenosine:phosphate alpha-D-ribosyltransferase, EC 2.4.2.1
   Phosphate + Adenosine <-> Adenine + Ribose 1-phosphate  (cytosol)
   Genes: k141_76134_5730_4933

2. Deoxyadenosine:orthophosphate ribosyltransferase, EC 2.4.2.1
   Phosphate + Deoxyadenosine <-> Adenine + deoxyribose-1-phosphate  (cytosol)
   Genes: k141_76134_5730_4933

3. Deoxyguanosine:orthophosphate ribosyltransferase, EC 2.4.2.2, 2.4.2.4
   Phosphate + Deoxyguanosine <-> deoxyribose-1-phosphate + Guanine  (cytosol)
   Genes: k141_20473_1191_7 or k141_64783_1122_2306 or k141_76134_5730_4933

4. guanosine:phosphate alpha-D-ribosyltransferase, EC 2.4.2.1
   Phosphate + Guanosine <-> Ribose 1-phosphate + Guanine  (cytosol)
   Genes: k141_76134_5730_4933

5. inosine:phosphate alpha-D-ribosyltransferase, EC 2.4.2.1
   Phosphate + Inosine <-> Ribose 1-phosphate + HYXN  (cytosol)
   Genes: k141_76134_5730_4933

6. Deoxyinosine:orthophosphate ribosyltransferase, EC 2.4.2.2, 2.4.2.4
   Phosphate + Deoxyinosine <-> deoxyribose-1-phosphate + HYXN  (cytosol)
   Genes: k141_20473_1191_7 or k141_64783_1122_2306 or k141_76134_5730_4933

7. deoxyuridine:orthophosphate 2-deoxy-D-ribosyltransferase, EC 2.4.2.2, 2.4.2.4
   Phosphate + Deoxyuridine <-> Uracil + deoxyribose-1-phosphate  (cytosol)
   Genes: k141_20473_1191_7 or k141_64783_1122_2306 or k141_76134_5730_4933

8. purine-nucleoside:phosphate ribosyltransferase, EC 2.4.2.1
   Phosphate + Nebularine <-> Ribose 1-phosphate + Purine  (cytosol)
   Genes: k141_76134_5730_4933

9. N-Ribosylnicotinamide:orthophosphate ribosyltransferase, EC 2.4.2.1
   Phosphate + N-Ribosylnicotinamide -> H+ + Ribose 1-phosphate + Nicotinamide  (cytosol)
   Genes: k141_76134_5730_4933

10. Nicotinate D-ribonucleoside:orthophosphate ribosyltransferase, EC 2.4.2.1
   Phosphate + Nicotinate D-ribonucleoside -> H+ + Ribose 1-phosphate + Niacin  (cytosol)
   Genes: k141_76134_5730_4933

11. Xanthosine:orthophosphate ribosyltransferase, EC 2.4.2.1
   Phosphate + Xanthosine -> Ribose 1-phosphate + XAN  (cytosol)
   Genes: k141_76134_5730_4933

Subsystem: inosine 5'-phosphate degradation